Pyruvate metabolism in Staphylococcus aureus subsp aureus Mu50
Subsystem of AGORA2 Staphylococcus aureus subsp aureus Mu50, a genome-scale metabolic model of Staphylococcus aureus subsp aureus Mu50, version 2.01. It holds 22 reactions and 26 genes.

reaction | equation | compartment | EC | gene rule | PMID
AACGLYDH: aldehyde dehydrogenase (aminoacetaldehyde, nad[c]) | Aminoacetaldehyde + Water + Nicotinamide adenine dinucleotide <=> Glycine + 2 proton + Nicotinamide adenine dinucleotide - reduced | cytosol | 1.2.1.3 | SAV_RS11605 or SAV_RS10525 | -
ACTD: acetoin dehydrogenase | (R)-Acetoin + Nicotinamide adenine dinucleotide => Diacetyl + proton + Nicotinamide adenine dinucleotide - reduced | cytosol | 1.1.1.5 | SAV_RS00770 | -
AKGS: 2-Oxogluterate synthase | Carbon dioxide + Nicotinamide adenine dinucleotide - reduced + Succinyl-CoA => 2-Oxoglutarate + Coenzyme A + Nicotinamide adenine dinucleotide | cytosol | 1.2.4.2, 1.8.1.4, 2.3.1.61 | SAV_RS07610 or SAV_RS07605 | -
ALCD19: alcohol dehydrogenase (glycerol) | D-Glyceraldehyde + proton + Nicotinamide adenine dinucleotide - reduced <=> Glycerol + Nicotinamide adenine dinucleotide | cytosol | 1.1.1.1 | SAV_RS03355 or SAV_RS00885 | -
DHAPT: Dihydroxyacetone phosphotransferase | glycerone + Phosphoenolpyruvate => Dihydroxyacetone phosphate + Pyruvate | cytosol | 2.7.1.121 | SAV_RS03590 or SAV_RS03590 or SAV_RS03585 or SAV_RS03580 | -
LDH_D: D-Lactate Dehydrogenase | D-lactate + Nicotinamide adenine dinucleotide <=> proton + Nicotinamide adenine dinucleotide - reduced + Pyruvate | cytosol | 1.1.1.28 | SAV_RS13960 or SAV_RS13770 | -
PFL: pyruvate formate lyase | Coenzyme A + Pyruvate => Acetyl-CoA + Formate | cytosol | 2.3.1.54 | SAV_RS01275 or SAV_RS01280 | -
ACALD: acetaldehyde dehydrogenase (acetylating) | Acetaldehyde + Coenzyme A + Nicotinamide adenine dinucleotide <=> Acetyl-CoA + proton + Nicotinamide adenine dinucleotide - reduced | cytosol | 1.2.1.10 | SAV_RS00885 | -
ACCOACL: Acetyl-CoA:carbon-dioxide ligase (ADP-forming) | Acetyl-CoA + Carboxybiotin-carboxyl-carrier protein => Holocarboxylase (biotin covalent bound to Lys residue of apoC) + Malonyl-CoA | cytosol | 6.4.1.2 | SAV_RS09125 and SAV_RS09120 | -
PTAr: phosphotransacetylase | Acetyl-CoA + hydrogenphosphate <=> Acetyl phosphate + Coenzyme A | cytosol | 2.3.1.8 | SAV_RS03260 | -
ACKr: acetate kinase | Acetate + ATP <=> Acetyl phosphate + ADP | cytosol | 2.7.2.1 | SAV_RS09180 | -
ACYP_2: acylphosphatase (2) | Acetyl phosphate + Water => Acetate + proton + hydrogenphosphate | cytosol | 3.6.1.7 | SAV_RS07565 | -
POX: pyruvate oxidase | Water + Pyruvate + Ubiquinone-8 => Acetate + Carbon dioxide + Ubiquinol-8 | cytosol | 1.2.2.2 | SAV_RS13855 or SAV_RS13855 | -
PYRDC: pyruvate decarboxylase | proton + Pyruvate => Acetaldehyde + Carbon dioxide | cytosol | 4.1.1.1 | SAV_RS01085 | -
GLYOX: Hydroxyacylglutathione Hydrolase | Water + (R)-S-lactoylglutathionate(1-) => Reduced glutathione + proton + D-lactate | cytosol | 3.1.2.6 | SAV_RS08325 | -
D_LACD: D-Lactate dehydrogenase irreversible | 2 Ferricytochrome c + D-lactate => 2 Ferrocytochrome C + 2 proton + Pyruvate | cytosol | 1.1.2.4, 1.1.2.5 | SAV_RS13770 or SAV_RS13960 | -
LDH_D2: D-lactate dehydrogenase | D-lactate + Ubiquinone-8 => Pyruvate + Ubiquinol-8 | cytosol | 1.1.2.4 | SAV_RS13960 or SAV_RS13770 | -
LCADi: Lactaldehyde Dehydrogenase | Water + (S)-lactaldehyde + Nicotinamide adenine dinucleotide => 2 proton + L-lactate + Nicotinamide adenine dinucleotide - reduced | cytosol | 1.2.1.22 | SAV_RS00980 | -
L_LACD: L-Lactate dehydrogenase, irreversible | 2 Ferricytochrome c + L-lactate => 2 Ferrocytochrome C + 2 proton + Pyruvate | cytosol | - | SAV_RS14185 or SAV_RS01365 | -
L_LACD2: L-Lactate dehydrogenase (ubiquinone) | L-lactate + Ubiquinone-8 => Pyruvate + Ubiquinol-8 | cytosol | 1.1.2.3 | SAV_RS14185 or SAV_RS01365 | -
L_LACD3: L-Lactate dehydrogenase (menaquinone) | L-lactate + Menaquinone 8 => Menaquinol 8 + Pyruvate | cytosol | 1.1.2.3 | SAV_RS14185 or SAV_RS01365 | -
ME2: Malic Enzyme (NADP) | L-malate + Nicotinamide adenine dinucleotide phosphate => Carbon dioxide + Nicotinamide adenine dinucleotide phosphate - reduced + Pyruvate | cytosol | 1.1.1.40 | SAV_RS09130 | -

Genes: SAV_RS11605, SAV_RS10525, SAV_RS00885, SAV_RS09125, SAV_RS09120, SAV_RS09180, SAV_RS00770, SAV_RS07565, SAV_RS07610, SAV_RS07605, SAV_RS03355, SAV_RS03590, SAV_RS03585, SAV_RS03580, SAV_RS13770, SAV_RS13960, SAV_RS08325, SAV_RS00980, SAV_RS14185, SAV_RS01365, SAV_RS09130, SAV_RS01275, SAV_RS01280, SAV_RS13855, SAV_RS03260, SAV_RS01085